bile acids deconjugation in Acutalibacter muris
Subsystem of KB18 (AGStecher/OMM12-Resource), a genome-scale metabolic model of Acutalibacter muris. It holds 6 reactions and 1 gene.

reaction | equation | compartment | EC | gene rule | PMID
rxn02015_c0: Taurocholate amidohydrolase | H2O + Taurocholate → Taurine + Cholate | extracellular space | 3.5.1.74 | QQR28851_1 | -
rxn02795_c0: Glycochenodeoxycholate amidohydrolase | H2O + Glycochenodeoxycholate → Glycine + Chenodiol | extracellular space | 3.5.1.24 | QQR28851_1 | -
rxn02796_c0: chenodeoxycholoyltaurine amidohydrolase | H2O + Taurochenodeoxycholate → Taurine + Chenodiol | extracellular space | 3.5.1.74 | QQR28851_1 | -
rxn03094_c0: Glycodeoxycholate amidohydrolase | H2O + Glycodeoxycholate ⇌ Glycine + Deoxycholate | cytosol | 3.5.1.24 | QQR28851_1 | -
rxn03095_c0: Taurodeoxycholate amidohydrolase | H2O + Taurodeoxycholate ⇌ Taurine + Deoxycholate | cytosol | 3.5.1.24 | QQR28851_1 | -
rxn04068_c0: Glycocholate amidohydrolase | H2O + Glycocholate → Cholate + Glycine | extracellular space | 3.5.1.24 | QQR28851_1 | -